iEKO11_1354 (pascalaldo/bigg_models_data): Cofactor and Prosthetic Group Biosynthesis (part 2 of 2)
Organism: an organism or community that the file does not name
228 reactions and 180 genes.

reaction | equation | compartment | EC | gene rule | PMID
UPPDC1: uroporphyrinogen decarboxylase (uroporphyrinogen III) | 4 H+ + Uroporphyrinogen III => 4 CO2 + Coproporphyrinogen III | cytosol | 4.1.1.37 | EKO11_4324 | -
CPPPGO: coproporphyrinogen oxidase (O2 required) | O2 + 2 H+ + Coproporphyrinogen III => 2 CO2 + 2 H2O + Protoporphyrinogen IX | cytosol | 1.3.3.3 | EKO11_1293 | -
PPPGO: protoporphyrinogen oxidase (aerobic) | 1.5 O2 + Protoporphyrinogen IX => 3 H2O + Protoporphyrin | cytosol | 1.3.3.4 | EKO11_4509 | -
PPPGO3: protoporphyrinogen oxidase (anaerobic) | 3 Fumarate + Protoporphyrinogen IX => 3 Succinate + Protoporphyrin | cytosol | 1.3.3.4 | EKO11_4509 | -
CPPPGO2: Oxygen Independent coproporphyrinogen-III oxidase | Coproporphyrinogen III + 2 S-Adenosyl-L-methionine => 2 CO2 + 2 5'-Deoxyadenosine + 2 L-Methionine + Protoporphyrinogen IX | cytosol | 1.3.98.3, 1.3.99.22 | EKO11_4497 | -
OHPBAT: O-Phospho-4-hydroxy-L-threonine:2-oxoglutarate aminotransferase | 2-Oxo-3-hydroxy-4-phosphobutanoate + L-Glutamate <=> 2-Oxoglutarate + O-Phospho-4-hydroxy-L-threonine | cytosol | 2.6.1.52 | EKO11_2923 | -
SEPHCHCS: 2-succinyl-5-enolpyruvyl-6-hydroxy-3-cyclohexene-1-carboxylate synthase | H+ + Isochorismate + 2-Oxoglutarate => CO2 + 2-succinyl-5-enolpyruvyl-6-hydroxy-3-cyclohexene-1-carboxylate | cytosol | 2.2.1.9 | EKO11_1499 | -
SHCHCS3: 2-succinyl-6-hydroxy-2,4-cyclohexadiene 1-carboxylate synthase | 2-succinyl-5-enolpyruvyl-6-hydroxy-3-cyclohexene-1-carboxylate => Pyruvate + 2-Succinyl-6-hydroxy-2,4-cyclohexadiene-1-carboxylate | cytosol | 4.2.99.20 | EKO11_1500 | -
SUCBZS: O-succinylbenzoate-CoA synthase | 2-Succinyl-6-hydroxy-2,4-cyclohexadiene-1-carboxylate => H2O + o-Succinylbenzoate | cytosol | 4.2.1.113 | EKO11_1502 | -
SUCBZL: o-succinylbenzoate-CoA ligase | o-Succinylbenzoate + ATP + CoA => Diphosphate + AMP + O-Succinylbenzoyl-CoA | cytosol | 6.2.1.26 | EKO11_1503 | -
DHNCOAS: 1,4-dihydroxy-2-napthoyl-CoA synthase | H+ + O-Succinylbenzoyl-CoA => H2O + 1,4-dihydroxy-2-napthoyl-CoA | cytosol | - | EKO11_1501 | -
DHNCOAT: 1,4-dihydroxy-2-napthoyl-CoA thioesterase | H2O + 1,4-dihydroxy-2-napthoyl-CoA => H+ + 1,4-Dihydroxy-2-naphthoate + CoA | cytosol | - | EKO11_3143 | -
NPHS: naphthoate synthase | O-Succinylbenzoyl-CoA => 1,4-Dihydroxy-2-naphthoate + CoA | cytosol | 4.1.3.36 | EKO11_1501 | -
4HTHRS: 4-Hydroxy-L-threonine synthase | H2O + O-Phospho-4-hydroxy-L-threonine => Phosphate + 4-Hydroxy-L-threonine | cytosol | 4.2.3, 4.2.3.1 | EKO11_3908 | -
4HTHRK: 4-Hydroxy-L-threonine kinase | ATP + 4-Hydroxy-L-threonine => H+ + O-Phospho-4-hydroxy-L-threonine + ADP | cytosol | 2.7.1 | EKO11_3909 | -
AMPMS2: 4-amino-2-methyl-5-phosphomethylpyrimidine synthetase | H2O + 5-amino-1-(5-phospho-D-ribosyl)imidazole + NAD+ => 3 H+ + NADH + 2 Formate + 4-Amino-2-methyl-5-phosphomethylpyrimidine | cytosol | - | EKO11_4327 | -
PMPK: phosphomethylpyrimidine kinase | 4-Amino-2-methyl-5-phosphomethylpyrimidine + ATP => 2-Methyl-4-amino-5-hydroxymethylpyrimidine diphosphate + ADP | cytosol | 2.7.4.7 | EKO11_1651 | -
2MAHMP: 2-Methyl-4-amino-5-hydroxymethylpyrimidine diphosphatase | H2O + 2-Methyl-4-amino-5-hydroxymethylpyrimidine diphosphate => H+ + 4-Amino-2-methyl-5-phosphomethylpyrimidine + Phosphate | cytosol | - | EKO11_3400 or EKO11_2700 | -
ASP1DC: aspartate 1-decarboxylase | H+ + L-Aspartate => CO2 + beta-Alanine | cytosol | 4.1.1.11, 4.1.1.15 | EKO11_3785 | -
PANTS: pantothenate synthase | (R)-Pantoate + ATP + beta-Alanine => AMP + H+ + Diphosphate + (R)-Pantothenate | cytosol | 6.3.2.1 | EKO11_3783 | -
PNTK: pantothenate kinase | (R)-Pantothenate + ATP => H+ + D-4'-Phosphopantothenate + ADP | cytosol | 2.7.1.33 | EKO11_4342 | -
PPNCL2: phosphopantothenate-cysteine ligase | L-Cysteine + D-4'-Phosphopantothenate + CTP => H+ + Diphosphate + CMP + N-((R)-4-Phosphopantothenoyl)-L-cysteine | cytosol | 6.3.2.5 | EKO11_0084 | -
PPCDC: phosphopantothenoylcysteine decarboxylase | H+ + N-((R)-4-Phosphopantothenoyl)-L-cysteine => CO2 + Pantetheine 4'-phosphate | cytosol | 4.1.1.36 | EKO11_0084 | -
PTPATi: pantetheine-phosphate adenylyltransferase | H+ + Pantetheine 4'-phosphate + ATP => Dephospho-CoA + Diphosphate | cytosol | 2.7.7.3 | EKO11_0089 | -
DPCOAK: dephospho-CoA kinase | Dephospho-CoA + ATP => H+ + ADP + CoA | cytosol | 2.7.1.24 | EKO11_3812 | -
TPRDCOAS: triphosphoribosyl-dephospho-CoA synthase | Dephospho-CoA + ATP => Adenine + 2'-(5''-triphosphoribosyl)-3'-dephospho-CoA | cytosol | 2.4.2.52 | EKO11_3252 | -
ASPO3: L-aspartate oxidase | Ubiquinone-8 + L-Aspartate => Iminoaspartate + Ubiquinol-8 + H+ | cytosol | - | EKO11_1159 | -
QULNS: quinolinate synthase | Dihydroxyacetone phosphate + Iminoaspartate => Quinolinate + 2 H2O + Phosphate | cytosol | 2.5.1.72 | EKO11_3136 | -
NNDPR: nicotinate-nucleotide diphosphorylase (carboxylating) | 5-Phospho-alpha-D-ribose 1-diphosphate + 2 H+ + Quinolinate => CO2 + Nicotinate D-ribonucleotide + Diphosphate | cytosol | 2.4.2.19 | EKO11_3807 | -
NNDMBRT: Nicotinate-nucleotide dimethylbenzimidazole phosphoribosyltransferase | Nicotinate D-ribonucleotide + 5,6-Dimethylbenzimidazole => H+ + N1-(5-Phospho-alpha-D-ribosyl)-5,6-dimethylbenzimidazole + Nicotinate | cytosol | 2.4.2.21 | EKO11_1790 | -
RZ5PP: alpha-ribazole 5-phosphate phosphatase | H2O + N1-(5-Phospho-alpha-D-ribosyl)-5,6-dimethylbenzimidazole => N1-(alpha-D-ribosyl)-5,6-dimethylbenzimidazole + Phosphate | cytosol | 3.1.3.73 | EKO11_3228 | -
ADOCBLS: Adenosylcobalamin 5'-phosphate synthase | N1-(alpha-D-ribosyl)-5,6-dimethylbenzimidazole + Adenosine-GDP-cobinamide => H+ + Adenosylcobalamin + GMP | cytosol | 2.7.8.26 | EKO11_1789 | -
CBLAT: cob(I)alamin adenosyltransferase | H+ + Cob(I)alamin + ATP <=> Adenosylcobalamin + Inorganic triphosphate | cytosol | 2.5.1.17 | EKO11_2583 | -
CBIAT: Cobinamide adenyltransferase | H+ + ATP + Cobinamide <=> Adenosyl cobinamide + Inorganic triphosphate | cytosol | 2.5.1.17 | EKO11_2583 | -
ADOCBIK: Adenosyl cobinamide kinase | Adenosyl cobinamide + ATP => H+ + Adenosyl cobinamide phosphate + ADP | cytosol | 2.7.1.156 | EKO11_1788 | -
ACBIPGT: Adenosyl cobinamide phosphate guanyltransferase | H+ + GTP + Adenosyl cobinamide phosphate => Diphosphate + Adenosine-GDP-cobinamide | cytosol | 2.7.7.62 | EKO11_1788 | -
ADOCBLPS: Adenosylcobalamin phosphate synthase | N1-(5-Phospho-alpha-D-ribosyl)-5,6-dimethylbenzimidazole + Adenosine-GDP-cobinamide => H+ + Adenosylcobalamin-phosphate + GMP | cytosol | - | EKO11_1789 | -
ADOCBLPP: Adenosylcobalamin phosphate phosphatase | H2O [periplasm] + Adenosylcobalamin-phosphate [cytosol] => Adenosylcobalamin [cytosol] + Phosphate [periplasm] | several | - | EKO11_3228 | -
NAMNPP: nicotinic acid mononucleotide pyrophosphorylase | 5-Phospho-alpha-D-ribose 1-diphosphate + H2O + Nicotinate + ATP => Diphosphate + Nicotinate D-ribonucleotide + Phosphate + ADP | cytosol | 6.3.4.21 | EKO11_2899 | -
ASPO4: L-aspartate oxidase | L-Aspartate + Menaquinone 8 => H+ + Iminoaspartate + Menaquinol 8 | cytosol | - | EKO11_1159 | -
ASPO5: L-aspartate oxidase | Fumarate + L-Aspartate => H+ + Iminoaspartate + Succinate | cytosol | 1.5.99 | EKO11_1159 | -
ASPO6: L-aspartate oxidase | O2 + L-Aspartate => H+ + Hydrogen peroxide + Iminoaspartate | cytosol | 1.4.3.16 | EKO11_1159 | -
CHRPL: Chorismate pyruvate lyase | chorismate => Pyruvate + 4-Hydroxybenzoate | cytosol | 4.1.3.40 | EKO11_4281 | -
CPMPS: cyclic pyranopterin monophosphate synthase | GTP + H2O => Diphosphate + cyclic pyranopterin monophosphate | cytosol | 4.1.99.18 | EKO11_3105 and EKO11_3103 | -
DB4PS: 3,4-Dihydroxy-2-butanone-4-phosphate synthase | D-Ribulose 5-phosphate => H+ + Formate + 3,4-dihydroxy-2-butanone 4-phosphate | cytosol | 4.1.99.12 | EKO11_0677 | -
RBFSa: riboflavin synthase | 3,4-dihydroxy-2-butanone 4-phosphate + 4-(1-D-Ribitylamino)-5-aminouracil => 6,7-Dimethyl-8-(1-D-ribityl)lumazine + 2 H2O + Phosphate | cytosol | 2.5.1.78, 2.5.1.9 | EKO11_2111 | -
RBFSb: riboflavin synthase | 2 6,7-Dimethyl-8-(1-D-ribityl)lumazine => 4-(1-D-Ribitylamino)-5-aminouracil + Riboflavin | cytosol | 2.5.1.9 | EKO11_3434 | -
FLVR: flavin reductase | H+ + Riboflavin + NADPH => Reduced riboflavin + NADP+ | cytosol | 1.5.1.30, 1.5.1.41 | EKO11_4515 or (EKO11_1005 and EKO11_1004) | -
FLVRx: flavin reductase (NAD) | H+ + Riboflavin + NADH => Reduced riboflavin + NAD+ | cytosol | 1.5.1.36, 1.5.1.41 | EKO11_4515 | -
RBFK: riboflavin kinase | Riboflavin + ATP => H+ + FMN + ADP | cytosol | 2.7.1.26 | EKO11_3888 | -
FMNAT: FMN adenylyltransferase | H+ + FMN + ATP => FAD + Diphosphate | cytosol | 2.7.7.2 | EKO11_3888 | -
FMNRx: FMN reductase | H+ + NADH + FMN => Reduced FMN + NAD+ | cytosol | 1.5.1.-, 1.5.1.36, 1.5.1.39 | EKO11_2893 or EKO11_4515 | -
FMNRx2: FMN reductase | H+ + FMN + NADPH => NADP+ + Reduced FMN | cytosol | 1.5.1.-, 1.5.1.38, 1.5.1.39 | EKO11_4515 or EKO11_2893 or (EKO11_1005 and EKO11_1004) | -
DHBSH: 2,3-dihydroxybenzoylserine hydrolase | H2O + 2,3-dihydroxybenzoylserine => 2,3-Dihydroxybenzoate + L-Serine | cytosol | - | - | -
DHBD: 2,3-dihydro-2,3-dihydroxybenzoate dehydrogenase | 2,3-Dihydro-2,3-dihydroxybenzoate + NAD+ <=> H+ + 2,3-Dihydroxybenzoate + NADH | cytosol | 1.3.1.28 | EKO11_3269 | -
DHBS: 2,3-dihydroxybenzoate adenylate synthase | H+ + 2,3-Dihydroxybenzoate + ATP => (2,3-Dihydroxybenzoyl)adenylate + Diphosphate | cytosol | 2.7.7.58 | EKO11_3271 | -
ENTCS: enterochelin synthase | 3 (2,3-Dihydroxybenzoyl)adenylate + 3 L-seryl-AMP => Enterochelin + 9 H+ + 6 AMP | cytosol | - | EKO11_3283 | -
SERASr: (L-seryl)adenylate synthase | H+ + L-Serine + ATP <=> Diphosphate + L-seryl-AMP | cytosol | - | EKO11_3279 | -
DXYLK: 1-Deoxy-D-xylulose kinase | ATP + 1-deoxy-D-xylulose => H+ + 1-deoxy-D-xylulose 5-phosphate + ADP | cytosol | 2.7.1 | EKO11_0162 | -
E4PD: Erythrose 4-phosphate dehydrogenase | D-Erythrose 4-phosphate + H2O + NAD+ <=> 2 H+ + NADH + 4-Phospho-D-erythronate | cytosol | 1.2.1.72 | EKO11_0804 or EKO11_1996 | -
PERD: Erythronate 4-phosphate (4per) dehydrogenase | 4-Phospho-D-erythronate + NAD+ <=> H+ + NADH + 2-Oxo-3-hydroxy-4-phosphobutanoate | cytosol | 1.1.1.290 | EKO11_1445 | -
FADRx: FAD reductase | H+ + NADH + FAD => FADH2 + NAD+ | cytosol | 1.5.1.36, 1.5.1.37, 1.5.1.45 | EKO11_4515 | -
FADRx2: FAD reductase | H+ + FAD + NADPH => FADH2 + NADP+ | cytosol | 1.5.1.30, 1.5.1.45 | EKO11_1005 and EKO11_1004 | -
GDPDPK: GDP diphosphokinase | ATP + GDP => H+ + Guanosine 3',5'-bis(diphosphate) + AMP | cytosol | 2.7.6.5 | EKO11_0984 or EKO11_0073 | -
PPGPPDP: guanosine-3',5'-bis(diphosphate) 3'-diphosphatase | Guanosine 3',5'-bis(diphosphate) + H2O => Diphosphate + GDP | cytosol | 3.1.7.2 | EKO11_0073 | -
GTHRDHpp: glutathione hydralase (periplasmic) | H2O + Reduced glutathione => Cys-Gly + L-Glutamate | periplasm | 3.4.19, 3.4.19.13 | EKO11_0296 | -
GTPCI: GTP cyclohydrolase I | H2O + GTP => H+ + Formate + 2-Amino-4-hydroxy-6-(erythro-1,2,3-trihydroxypropyl)dihydropteridine triphosphate | cytosol | 3.5.4.16 | EKO11_1601 | -
CPH4S: 6-carboxy-5,6,7,8-tetrahydropterin synthase | H2O + 2-Amino-4-hydroxy-6-(erythro-1,2,3-trihydroxypropyl)dihydropteridine triphosphate => H+ + 6-carboxy-5,6,7,8-tetrahydropterin + Inorganic triphosphate + Acetaldehyde | cytosol | 4.1.2.50 | EKO11_1003 | -
CDGS: 7-deaza-7-carboxyguanine synthase | H+ + 6-carboxy-5,6,7,8-tetrahydropterin => Ammonium + 7-deaza-7-carboxyguanine | cytosol | 4.3.99.3 | - | -
CCGS: 7-cyano-7-carbaguanine synthase | Ammonium + ATP + 7-deaza-7-carboxyguanine => H+ + ADP + Phosphate + H2O + 7-cyano-7-carbaguanine | cytosol | 6.3.4.20 | EKO11_3402 | -
CDGR: 7-cyano-7-deazaguanine reductase | 3 H+ + 7-cyano-7-carbaguanine + 2 NADPH => 2 NADP+ + 7-aminomethyl-7-deazaguanine | cytosol | 1.7.1.13 | EKO11_0974 | -
DHPTPE: dihydroneopterin triphosphate 2'-epimerase | 2-Amino-4-hydroxy-6-(erythro-1,2,3-trihydroxypropyl)dihydropteridine triphosphate <=> dihydromonapterin-triphosphate | cytosol | 5.1.99. | EKO11_1462 | -
DNTPPA: Dihydroneopterin triphosphate pyrophosphatase | H2O + 2-Amino-4-hydroxy-6-(erythro-1,2,3-trihydroxypropyl)dihydropteridine triphosphate => H+ + Diphosphate + Dihydroneopterin monophosphate | cytosol | 3.6.1.67 | EKO11_3815 or EKO11_1903 | -
DNMPPA: Dihydroneopterin monophosphate dephosphorylase | H2O + Dihydroneopterin monophosphate => Dihydroneopterin + Phosphate | cytosol | 3.6.1, 3.6.1.- | - | -
DHNPA2r: dihydroneopterin aldolase reversible | Dihydroneopterin <=> 6-hydroxymethyl dihydropterin + Glycolaldehyde | cytosol | 4.1.2.25 | EKO11_0660 | -
HPPK2: 6-hydroxymethyl-dihydropterin pyrophosphokinase | 6-hydroxymethyl dihydropterin + ATP => H+ + AMP + 6-hydroxymethyl-dihydropterin pyrophosphate | cytosol | 2.7.6.3 | EKO11_3774 | -
DHNPTE: Dihydroneopterin epimerase | Dihydroneopterin <=> Dihydromonapterin | cytosol | - | EKO11_0660 | -
DHMPTR: Dihydromonapterin reductase | H+ + Dihydromonapterin + NADPH => NADP+ + Tetrahydromonapterin | cytosol | - | EKO11_2171 | -
GTPCII2: GTP cyclohydrolase II (25drapp) | 3 H2O + GTP => 2 H+ + 2,5-Diamino-6-(ribosylamino)-4-(3H)-pyrimidinone 5'-phosphate + Diphosphate + Formate | cytosol | 3.5.4.25 | EKO11_2574 | -
DHPPDA2: diaminohydroxyphosphoribosylaminopryrimidine deaminase (25drapp) | H+ + 2,5-Diamino-6-(ribosylamino)-4-(3H)-pyrimidinone 5'-phosphate + H2O => Ammonium + 5-Amino-6-(5'-phosphoribosylamino)uracil | cytosol | 3.5.4.26 | EKO11_3435 | -
APRAUR: 5-amino-6-(5-phosphoribosylamino)uracil reductase | H+ + NADPH + 5-Amino-6-(5'-phosphoribosylamino)uracil => NADP+ + 5-Amino-6-(5'-phosphoribitylamino)uracil | cytosol | 1.1.1.193 | EKO11_3435 | -
PMDPHT: pyrimidine phosphatase | 5-Amino-6-(5'-phosphoribitylamino)uracil + H2O => Phosphate + 4-(1-D-Ribitylamino)-5-aminouracil | cytosol | 3.1.3.-, 3.1.3.104 | - | -
GTPDPK: GTP diphosphokinase | ATP + GTP => H+ + Guanosine 3'-diphosphate 5'-triphosphate + AMP | cytosol | 2.7.6.5 | EKO11_0984 | -
GDPTPDP: guanosine 3'-diphosphate 5'-triphosphate 3'-diphosphatase | Guanosine 3'-diphosphate 5'-triphosphate + H2O => Diphosphate + GTP | cytosol | 3.1.7.2 | EKO11_0073 | -
GTPDPDP: guanosine-5'-triphosphate,3'-diphosphate diphosphatase | Guanosine 3'-diphosphate 5'-triphosphate + H2O => H+ + Phosphate + Guanosine 3',5'-bis(diphosphate) | cytosol | 3.6.1.11, 3.6.1.40 | EKO11_4578 | -
HETZK: hydroxyethylthiazole kinase | ATP + 4-Methyl-5-(2-hydroxyethyl)-thiazole => 4-Methyl-5-(2-phosphoethyl)-thiazole + H+ + ADP | cytosol | 2.7.1.50 | EKO11_1650 | -
HMPK1: hydroxymethylpyrimidine kinase (ATP) | 4-Amino-5-hydroxymethyl-2-methylpyrimidine + ATP => H+ + 4-Amino-2-methyl-5-phosphomethylpyrimidine + ADP | cytosol | 2.7.1.49 | EKO11_1651 or EKO11_1310 | -
ICHORS: isochorismate synthase | chorismate <=> Isochorismate | cytosol | 5.4.4.2 | EKO11_1498 | -
ICHORT: isochorismatase | Isochorismate + H2O => 2,3-Dihydro-2,3-dihydroxybenzoate + Pyruvate | cytosol | 3.3.2.1 | EKO11_3270 | -
ICHORSi: Isochorismate Synthase | chorismate => Isochorismate | cytosol | - | EKO11_3272 | -
LIPATPT: Lipoate-ATP adenylate transferase | Lipoate + ATP => Diphosphate + lipoyl-AMP | cytosol | 2.7.7.63, 6.3.1.20 | EKO11_3928 | -
LIPAMPL: Lipoyl-adenylate protein ligase | lipoyl-AMP => AMP + lipoate (protein bound) | cytosol | - | EKO11_3928 | -
LIPOCT: Lipoyl(octanoyl) transferase | H+ + Octanoyl-ACP (n-C8:0ACP) => acyl carrier protein + octanoate (protein bound) | cytosol | - | EKO11_3236 | -
MALCOAMT: Malonyl-CoA methyltransferase | Malonyl-CoA + S-Adenosyl-L-methionine => malonyl-CoA methyl ester + S-Adenosyl-L-homocysteine | cytosol | - | EKO11_3109 | -
OGMEACPS: 3-Oxo-glutaryl-[ACP] methyl ester synthase | H+ + malonyl-CoA methyl ester + Malonyl-[acyl-carrier protein] => CO2 + 3-Oxo-glutaryl-[acyl-carrier protein] methyl ester + CoA | cytosol | - | EKO11_2743 | -
OGMEACPR: 3-Oxo-glutaryl-[ACP] methyl ester reductase | H+ + 3-Oxo-glutaryl-[acyl-carrier protein] methyl ester + NADPH => 3-Hydroxyglutaryl-[acyl-carrier protein] methyl ester + NADP+ | cytosol | - | EKO11_2741 | -
OGMEACPD: 3-Oxo-glutaryl-[ACP] methyl ester dehydratase | 3-Hydroxyglutaryl-[acyl-carrier protein] methyl ester => H2O + Enoylglutaryl-[acyl-carrier protein] methyl ester | cytosol | 4.2.1.59 | EKO11_3738 | -
EGMEACPR: Enoylglutaryl-[ACP] methyl ester reductase | H+ + NADPH + Enoylglutaryl-[acyl-carrier protein] methyl ester => Glutaryl-[acyl-carrier protein] methyl ester + NADP+ | cytosol | 1.3.1.10 | EKO11_2562 | -
OPMEACPS: 3-Oxo-pimeloyl-[ACP] methyl ester synthase | H+ + Glutaryl-[acyl-carrier protein] methyl ester + Malonyl-[acyl-carrier protein] => CO2 + acyl carrier protein + 3-Oxo-pimeloyl-[acyl-carrier protein] methyl ester | cytosol | - | EKO11_1442 | -
OPMEACPR: 3-Oxo-pimeloyl-[ACP] methyl ester reductase | H+ + NADPH + 3-Oxo-pimeloyl-[acyl-carrier protein] methyl ester => NADP+ + 3-Hydroxypimeloyl-[acyl-carrier protein] methyl ester | cytosol | - | EKO11_2741 | -
OPMEACPD: 3-Oxo-pimeloyl-[ACP] methyl ester dehydratase | 3-Hydroxypimeloyl-[acyl-carrier protein] methyl ester => H2O + Enoylpimeloyl-[acyl-carrier protein] methyl ester | cytosol | 4.2.1.59 | EKO11_3738 | -
EPMEACPR: Enoylpimeloyl-[ACP] methyl ester reductase | H+ + Enoylpimeloyl-[acyl-carrier protein] methyl ester + NADPH => Pimeloyl-[acyl-carrier protein] methyl ester + NADP+ | cytosol | 1.3.1.10 | EKO11_2562 | -
PMEACPE: Pimeloyl-[ACP] methyl ester esterase | Pimeloyl-[acyl-carrier protein] methyl ester + H2O => Pimeloyl-[acyl-carrier protein] + Methanol | cytosol | 3.1.1.85 | EKO11_0331 | -
MOHMT: 3-methyl-2-oxobutanoate hydroxymethyltransferase | H2O + 3-Methyl-2-oxobutanoate + 5,10-Methylenetetrahydrofolate => 2-Dehydropantoate + 5,6,7,8-Tetrahydrofolate | cytosol | 2.1.2.11 | EKO11_3782 | -
DPR: 2-dehydropantoate 2-reductase | H+ + 2-Dehydropantoate + NADPH => (R)-Pantoate + NADP+ | cytosol | 1.1.1.169 | EKO11_3424 or EKO11_4582 | -
NADDP: NAD diphosphatase | H2O + NAD+ => 2 H+ + AMP + NMN | cytosol | 3.6.1.22, 3.6.1.9 | EKO11_4325 or EKO11_1317 | -
NMNAT: nicotinamide-nucleotide adenylyltransferase | H+ + ATP + NMN => Diphosphate + NAD+ | cytosol | 2.7.7.1, 2.7.7.18 | EKO11_3924 or EKO11_3227 | -
NMNDA: nicotinamide-nucleotide amidase | H2O + NMN => Nicotinate D-ribonucleotide + Ammonium | cytosol | 3.5.1.42 | - | -
NMNN: NMN nucleosidase | H2O + NMN => alpha-D-Ribose 5-phosphate + H+ + Nicotinamide | cytosol | 3.2.2.14 | - | -
NNAM: nicotinamidase | H2O + Nicotinamide => Ammonium + Nicotinate | cytosol | 3.5.1.19 | EKO11_2007 | -
NADK: NAD kinase | ATP + NAD+ => H+ + NADP+ + ADP | cytosol | 2.7.1.23 | EKO11_1125 | -
NADN: NAD nucleosidase | H2O + NAD+ => H+ + ADPribose + Nicotinamide | cytosol | 3.2.2.5, 3.2.2.6, 3.5.1.- | - | -
NADPPPS: NADP phosphatase | H2O + NADP+ => Phosphate + NAD+ | cytosol | 3.1.3.-, 3.1.3.1, 3.1.3.2 | - | -
NADS1: NAD synthase (nh3) | Ammonium + Deamino-NAD+ + ATP => H+ + Diphosphate + AMP + NAD+ | cytosol | 6.3.1.5, 6.3.5.1 | EKO11_2035 | -
OCTNLL: Octanoate non-lipoylated apo domain ligase | H+ + octanoate (n-C8:0) + ATP => Diphosphate + AMP + octanoate (protein bound) | cytosol | - | EKO11_3928 | -
TMK: thiamine kinase | Thiamin + ATP => H+ + Thiamin monophosphate + ADP | cytosol | 2.7.1.89 | EKO11_2728 | -
TYRL: tyrosine lyase | L-Tyrosine + NADPH + S-Adenosyl-L-methionine => H+ + L-Methionine + p-Cresol + NADP+ + 5'-Deoxyadenosine + dehydroglycine | cytosol | 4.1.99.19 | EKO11_4331 | -
BSORx: Biotin sulfoxide reductase | H+ + d-biotin d-sulfoxide + NADH => H2O + Biotin + NAD+ | cytosol | - | EKO11_0177 | -
NMNR: nmn hydrolysis | H2O + NMN => N-Ribosylnicotinamide + Phosphate | extracellular space | 3.1.3.-, 3.1.3.5 | EKO11_1003 | -
RNMK: ribosylnicotinamide kinase | N-Ribosylnicotinamide + ATP => H+ + NMN + ADP | cytosol | 2.7.1.22 | EKO11_3924 | -
BSORy: Biotin sulfoxide reductase | H+ + d-biotin d-sulfoxide + NADPH => H2O + Biotin + NADP+ | cytosol | 1.-.-.- | EKO11_0177 | -